AGORA2 Salmonella enterica subsp enterica serovar Senftenberg str SS209: Inositol phosphate metabolism
Organism: Salmonella enterica subsp enterica serovar Senftenberg str SS209
12 reactions and 14 genes.

1. D-2,3-Dikety 4-deoxy-epi-inisitol dehydratase, EC 3.7.1.22
   D-2,3-Diketo 4-deoxy-epi-inositol + H2O → 5-Deoxy glucuronic acid + H+  (cytosol)
   Genes: WP_001098915.1 or SS209_RS15555
   MetaNetX MNXR75503

2. 1-Phosphatidyl-1D-Myo-Inositol-3, 4-Bisphosphate 4-Phosphohydrolase, EC 3.1.3.66
   H2O + 1-phosphatidyl-1D-myo-inositol 3,4-bisphosphate(5-) → 1-phosphatidyl-1D-myo-inositol 3-phosphate(3-) + phosphate  (cytosol)
   Genes: SS209_RS23990
   Rhea 17196; KEGG R07299

3. Phosphatidylinositol-3, 4, 5-Trisphosphate 3-Phosphatase, EC 3.1.3.67
   H2O + 1-phosphatidyl-1D-myo-inositol 3,4-bisphosphate(5-) → 1-phosphatidyl-1D-myo-inositol 4-phosphate(3-) + phosphate  (cytosol)
   Genes: WP_000106854.1

4. ATP:1-phosphatidyl-1D-myo-inositol-4-phosphate 5-phosphotransferase
   ATP + 1-phosphatidyl-1D-myo-inositol 4-phosphate(3-) ⇌ ADP + H+ + phosphatidylinositol 4,5-bisphosphate  (cytosol)
   Genes: WP_000983569.1 or WP_000818621.1

5. Phosphatidylinositol-3,4,5-trisphosphate 3-phosphohydrolase
   H2O + 1-phosphatidyl-1D-myo-inositol 3,4,5-trisphosphate(7-) ⇌ phosphatidylinositol 4,5-bisphosphate + phosphate  (cytosol)
   Genes: WP_000948794.1

6. Inositol-1, 3-Bisphosphate 3-Phosphatase, EC 3.1.3.64
   H2O + 1D-myo-Inositol 1,3-bisphosphate → 1D-myo-inositol 1-phosphate(2-) + phosphate  (cytosol)
   Genes: WP_000106854.1
   MetaNetX MNXR101563

7. Myo-Inositol 1-Phosphatase, EC 3.1.3.25
   H2O + 1D-myo-inositol 1-phosphate(2-) → myo-inositol + phosphate  (cytosol)
   Genes: SS209_RS20500
   Rhea 27673; KEGG R01185; MetaNetX MNXR101570

8. Inositol-1, 4, 5-Trisphosphate 3-Kinase
   ATP + 1D-myo-inositol 1,4,5-trisphosphate(6-) → ADP + H+ + 1D-myo-inositol 1,3,4,5-tetrakisphosphate(8-)  (cytosol)
   Genes: SS209_RS08320 or WP_000561698.1
   MetaNetX MNXR101564

9. Inositol-3, 4-Bisphosphate 4-Phosphatase, EC 3.1.3.66
   H2O + 1D-myo-Inositol 3,4-bisphosphate → 1D-myo-inositol 3-phosphate(2-) + phosphate  (cytosol)
   Genes: SS209_RS23990
   MetaNetX MNXR100776

10. Myo-Inositol 3-Phosphatase, EC 3.1.3.25
   H2O + 1D-myo-inositol 3-phosphate(2-) → myo-inositol + phosphate  (cytosol)
   Genes: SS209_RS20500
   Rhea 30742; KEGG R01187; MetaNetX MNXR101574

11. Myo-Inositol 4-Phosphatase, EC 3.1.3.25
   H2O + 1D-myo-inositol 4-phosphate(2-) → myo-inositol + phosphate  (cytosol)
   Genes: SS209_RS20500
   Rhea 30738; KEGG R01186; MetaNetX MNXR101579

12. myo-Inositol-hexakisphosphate 6-phosphohydrolase
   H2O + myo-inositol hexakisphosphate(12-) ⇌ myo-inositol 1,3,4,5,6-pentakisphosphate(10-) + phosphate  (cytosol)
   Genes: SS209_RS31225 or SS209_RS10665 or WP_001132983.1 or SS209_RS27100

Genes: WP_001098915.1, SS209_RS15555, SS209_RS23990, WP_000106854.1, SS209_RS08320, WP_000561698.1, SS209_RS20500, SS209_RS31225, SS209_RS10665, WP_001132983.1, SS209_RS27100, WP_000948794.1, WP_000983569.1, WP_000818621.1